1965555.0 (lanl/friendlyNets), a genome-scale metabolic model of Lachnoclostridium sp. An131: subsystems with one or two reactions
The model file names no subsystems; reactions are grouped by the subsystem or pathway that their identifiers have in BiGG, VMH, KEGG or MetaCyc, so a group may be only a fragment of its pathway.

1. Isochorismate pyruvate-hydrolase, EC 3.3.2.1
   H2O + Isochorismate -> Pyruvate + 2,3-Dihydroxy-2,3-dihydrobenzoate  (cytosol)
   Genes: WP_087164989.1
Subsystem: Biosynthesis of siderophore group nonribosomal peptides

1. S-ribosylhomocysteine lyase, EC 4.4.1.21
   S-Ribosylhomocysteine -> Homocysteine + 4-5-dihydroxy-2-3-pentanedione  (cytosol)
   Genes: WP_087164743.1
Subsystem: S-adenosyl-L-methionine cycle I

1. Spermidine:putrescine 4-aminobutyltransferase (propane-1,3-diamine-forming), EC 2.5.1.44, 2.5.1.45
   Putrescine + Spermidine <-> 1,3-Propanediamine + Homospermidine  (cytosol)
   Genes: WP_087165492.1
Subsystem: homospermidine biosynthesis

1. diphosphate phosphohydrolase, EC 3.6.1.1
   H2O + PPi -> 2 Phosphate + H+  (cytosol)
   Genes: WP_087163371.1
Subsystem: (aminomethyl)phosphonate degradation

1. D-arabinose aldose-ketose-isomerase, EC 5.3.1.3
   D-Arabinose <-> D-Ribulose  (cytosol)
   Genes: WP_087164254.1
Subsystem: D-arabinose degradation II

1. Putrescine:putrescine 4-aminobutyltransferase (ammonia-forming), EC 2.5.1.44
   2 Putrescine <-> NH3 + Homospermidine  (cytosol)
   Genes: WP_087165492.1
Subsystem: Tropane, piperidine and pyridine alkaloid biosynthesis

1. ATP:acetate phosphotransferase, EC 2.7.2.1, 2.7.2.15
   ATP + Acetate <-> Acetylphosphate + ADP  (cytosol)
   Genes: WP_087164762.1 or WP_087163437.1
Subsystem: Taurine and hypotaurine metabolism

1. 1D-myo-Inositol 1-phosphate phosphohydrolase, EC 3.1.3.25
   Inositol 1-phosphate + H2O -> L-Inositol + Phosphate  (cytosol)
   Genes: WP_087164741.1
2. 1D-myo-Inositol 4-phosphate phosphohydrolase, EC 3.1.3.25
   Inositol 4-phosphate + H2O -> Phosphate + L-Inositol  (cytosol)
   Genes: WP_087164741.1
Subsystem: Inositol phosphate metabolism

1. acetaldehyde:NAD+ oxidoreductase (CoA-acetylating), EC 1.2.1.10
   Acetaldehyde + NAD + CoA <-> NADH + Acetyl-CoA + H+  (cytosol)
   Genes: WP_087163470.1 or WP_087165081.1 or WP_087165587.1 or WP_275532753.1 or WP_275532753.1
2. L-Phenylalanine:2-oxoglutarate aminotransferase, EC 2.6.1.1, 2.6.1.5, 2.6.1.57
   2-Oxoglutarate + L-Phenylalanine <-> L-Glutamate + Phenylpyruvate  (cytosol)
   Genes: WP_087163738.1 or WP_087164856.1 or WP_087165413.1 or WP_087164739.1 or WP_087163738.1 or WP_087165045.1
Subsystem: Phenylalanine metabolism

1. UDP-N-acetyl-D-mannosamine:N-acetyl-beta-D-glucosaminyldiphosphoundecaprenol beta-1,4-N-acetylmannosaminyltransferase, EC 2.4.1.187
   UDP-N-acetyl-D-mannosamine + Undecaprenyl diphospho N-acetyl-glucosamine <-> N-Acetyl-beta-D-mannosaminyl-1,4-N-acetyl-D- glucosaminyldiphosphoundecaprenol + UDP  (cytosol)
   Genes: WP_087166391.1
Subsystem: poly(ribitol phosphate) wall teichoic acid biosynthesis I (B. subtilis)

1. (2-Aminoethyl)phosphonate:pyruvate aminotransferase, EC 2.6.1.37
   Ciliatine + Pyruvate <-> L-Alanine + Phosphonoacetaldehyde  (cytosol)
   Genes: WP_242963706.1
2. 2-Phosphonoacetaldehyde phosphonohydrolase, EC 3.11.1.1
   Phosphonoacetaldehyde + H2O -> Phosphate + H+ + Acetaldehyde  (cytosol)
   Genes: WP_242963705.1
Subsystem: Phosphonate and phosphinate metabolism

1. L-Aspartate-4-semialdehyde hydro-lyase (adding pyruvate and cyclizing), EC 4.2.1.52
   L-Aspartate4-semialdehyde + Pyruvate -> Dihydrodipicolinate + 2 H2O + H+  (cytosol)
   Genes: WP_087165051.1 or WP_087164997.1
Subsystem: L-lysine biosynthesis I

1. ATP:riboflavin 5'-phosphotransferase, EC 2.7.1.26
   Riboflavin + ATP -> FMN + ADP + H+  (cytosol)
   Genes: WP_087163986.1
2. ATP:FMN adenylyltransferase, EC 2.7.7.2
   ATP + FMN -> PPi + FAD  (cytosol)
   Genes: WP_087163986.1
Subsystem: Riboflavin metabolism

1. ATP:lipoate adenylyltransferase, EC 2.7.7.63
   Lipoate + ATP -> Lipoyl-AMP + PPi  (cytosol)
   Genes: WP_087163779.1
2. ATP:lipoate adenylyltransferase, EC 2.7.7.63
   (R)-Lipoic acid + ATP -> PPi + Lipoyl-AMP  (cytosol)
   Genes: WP_087163779.1
Subsystem: Lipoic acid metabolism

1. Superoxide:superoxide oxidoreductase, EC 1.15.1.1
   O2 + H2O2 -> 2 O2- + 2 H+  (cytosol)
   Genes: WP_087166041.1
Subsystem: superoxide radicals degradation

1. L-ascorbate 6-phosphate lactonase, EC 3.1.1.-
   L-Ascorbate 6-phosphate + H2O -> 3-keto-L-gulonate-6-phosphate  (cytosol)
   Genes: WP_087165961.1
Subsystem: Ascorbate and aldarate metabolism

1. ammonia:NAD+ oxidoreductase, EC 1.7.1.10, 1.7.99.1
   H2O + NAD + NH3 <-> Hydroxylamine + NADH + 2 H+  (cytosol)
   Genes: WP_087163619.1
2. carbamate hydro-lyase, EC 3.5.1.110, 4.2.1.104
   Carbamate + 2 H+ -> CO2 + NH3  (cytosol)
Subsystem: Nitrogen metabolism

1. Farnesyl diphosphate:Isopentenyl diphosphate farnesyl cistransferase, EC 2.5.1.-
   Farnesyldiphosphate + Isopentenyldiphosphate -> trans,trans,cis-Geranylgeranyl diphosphate + PPi + H+  (cytosol)
   Genes: WP_087165571.1
Subsystem: rubber biosynthesis

1. rxn02527, EC 1.1.1.-
   Butanal + NADH + H+ <-> n-Butanol + NAD  (cytosol)
   Genes: WP_087165543.1 or WP_087165548.1 or WP_087166258.1 or WP_087166269.1 or WP_087165802.1
2. Acetoacetate:CoA ligase (AMP-forming), EC 6.2.1.16
   Acetoacetate + ATP + CoA -> Acetoacetyl-CoA + PPi + AMP + H+  (cytosol)
   Genes: WP_087163958.1 or WP_242963564.1
Subsystem: Butanoate metabolism

1. Phosphoenolpyruvate:glycerone phosphotransferase, EC 2.7.1.121
   Phosphoenolpyruvate + Glycerone <-> Pyruvate + Glycerone-phosphate  (cytosol)
   Genes: WP_087166207.1 or WP_087163786.1 or WP_087164354.1
Subsystem: glycerol degradation V

1. L-cysteinylglycine dipeptidase, EC 3.4.11.1, 3.4.11.2, 3.4.11.23
   H2O + Cys-Gly <-> Glycine + L-Cysteine  (cytosol)
   Genes: WP_087164953.1 or WP_087163520.1 or WP_087164771.1 or WP_087164953.1
Subsystem: Glutathione metabolism

1. rxn11040, EC 1.1.1.343, 1.1.1.44
   6-Phospho-D-gluconate + NAD -> NADH + CO2 + D-Ribulose5-phosphate  (cytosol)
   Genes: WP_087165995.1
Subsystem: heterolactic fermentation

1. alanine racemase, EC 5.1.1.1
   L-Alanine <-> D-Alanine  (cytosol)
   Genes: WP_204248069.1 or WP_087165334.1 or WP_087166152.1
2. D-AlanineD-Alanine ligase (ADP-forming), EC 6.3.2.4
   ATP + 2 D-Alanine -> ADP + Phosphate + H+ + Ala-Ala  (cytosol)
   Genes: WP_087163676.1
Subsystem: D-Alanine metabolism

1. D-lactate dehydrogenase, EC 1.1.-.-, 1.1.2.4, 1.1.5.-
   D-Lactate + Ubiquinone-8 -> Pyruvate + Ubiquinol-8  (cytosol)
   Genes: WP_242963530.1
Subsystem: superpathway of methylglyoxal degradation

1. dihydronicotinamide adenine dinucleotide-coenzyme Q reductase, EC 1.6.5.2, 1.6.5.3, 1.6.5.9
   NADH + H+ + Ubiquinone-8 -> NAD + Ubiquinol-8  (cytosol)
   Genes: WP_087165856.1 or WP_087164665.1
2. fumarate reductase complex (i.e. FRD, involved in anaerobic respiration, repressed in aerobic respiration), EC 1.3.5.1, 1.3.99.1
   Succinate + Ubiquinone-8 <-> Fumarate + Ubiquinol-8  (cytosol)
   Genes: WP_087164557.1 or WP_087163347.1 or WP_087164556.1
Subsystem: aerobic respiration I (cytochrome c)

1. acetyl-CoA:acetoin O-acetyltransferase, EC 2.3.1.190
   ACTN + NAD + CoA <-> NADH + Acetyl-CoA + H+ + Acetaldehyde  (cytosol)
   Genes: WP_087163775.1 or WP_087163355.1 or WP_087165109.1 or WP_087163775.1 or WP_087165087.1
Subsystem: acetoin degradation

1. geranylgeranyl-diphosphate:isopentenyl-diphosphate transtransferase, EC 2.5.1.81
   Geranylgeranyl diphosphate + Isopentenyldiphosphate -> pendp + PPi + H+  (cytosol)
   Genes: WP_087163344.1
Subsystem: ophiobolin F biosynthesis

1. adenosine 3',5'-bisphosphate,sulfite:oxidized-thioredoxin oxidoreductase (3'-phosphoadenosine-5'-phosphosulfate -forming), EC 1.8.4.8
   3-phosphoadenylylsulfate + trdrd -> Adenosine 3-5-bisphosphate + H+ + Sulfite + trdox  (cytosol)
   Genes: WP_087164055.1 or WP_087164855.1
2. Sulfite:oxygen oxidoreductase, EC 1.8.3.1
   H2O + O2 + Sulfite -> H2O2 + Sulfate + H+  (cytosol)
Subsystem: Sulfur metabolism

1. 4-Carboxymuconolactone carboxy-lyase, EC 4.1.1.44
   4-Carboxymuconolactone + H+ -> 3-oxoadipate-enol-lactone + CO2  (cytosol)
   Genes: WP_204248062.1
Subsystem: Benzoate degradation

1. acyl-coenzyme A ligase, EC 6.2.1.3
   ATP + CoA + ocdca -> strcoa + PPi + AMP + H+  (cytosol)
   Genes: WP_087163958.1 or WP_242963564.1
2. acyl-coenzyme A ligase, EC 6.2.1.3
   ATP + CoA + Myristic acid -> Myristoyl-CoA + PPi + AMP + H+  (cytosol)
   Genes: WP_087163958.1 or WP_242963564.1
Subsystem: long-chain fatty acid activation

1. Succinate:(acceptor) oxidoreductase, EC 1.3.99.1
   Fumarate + FADH2 -> FAD + Succinate + H+  (cytosol)
   Genes: WP_087164556.1 or WP_087163347.1
Subsystem: Carbon fixation pathways in prokaryotes

1. L-ascorbate transport via PEP:Pyr PTS (periplasm)
   L-Ascorbate [extracellular space] + Phosphoenolpyruvate [cytosol] <-> Pyruvate [cytosol] + L-Ascorbate 6-phosphate [cytosol]
   Genes: WP_087165960.1 or WP_087165958.1 or WP_087165959.1
Subsystem: L-ascorbate degradation I (bacterial, anaerobic)

1. L-aspartate 1-carboxy-lyase (beta-alanine-forming), EC 4.1.1.11, 4.1.1.15
   L-Aspartate + H+ -> CO2 + beta-Alanine  (cytosol)
2. 3-aminopropanal:NAD+ oxidoreductase, EC 1.2.1.-, 1.2.1.19, 1.2.1.3
   beta-Alanine + NADH + 2 H+ <-> 3-Aminopropanal + H2O + NAD  (cytosol)
   Genes: WP_087165588.1
Subsystem: beta-Alanine metabolism

1. 4-Nitrophenyl phosphate phosphohydrolase, EC 3.1.3.1, 3.1.3.2, 3.1.3.41
   4-Nitrophenyl phosphate + H2O -> PNP + Phosphate  (cytosol)
   Genes: WP_204248049.1
Subsystem: Aminobenzoate degradation

1. (R)-3-Hydroxytetradecanoly-[acyl-carrier-protein]:UDP-N-acetyl-glucosamine 3-O-(3-hydroxytetradecanoyl)transferase, EC 2.3.1.129
   UDP-N-acetylglucosamine + H+ + HMA -> UDP-3-O-(beta-hydroxymyristoyl)-N-acetylglucosamine + ACP  (cytosol)
   Genes: WP_087164670.1 or WP_087163959.1 or WP_087163450.1
Subsystem: Lipopolysaccharide biosynthesis

1. acyl-[acyl-carrier-protein] synthetase  (n-C10:0), EC 6.2.1.20
   Decanoate + ATP + ACP -> PPi + AMP + H+ + Decanoyl-ACP  (cytosol)
   Genes: WP_087164670.1 or WP_087163959.1 or WP_087163450.1
Subsystem: 9-decynoate biosynthesis

1. L-alanyl-gamma-glutamate epimerase, EC 5.1.1.-, 5.1.1.20
   L-alanine-D-glutamate <-> L-alanine-L-glutamate  (cytosol)
   Genes: WP_087165237.1
Subsystem: muropeptide degradation

1. ATP:Sedoheptulose 7-phosphate 1-phosphotransferase, EC 2.7.1.11
   ATP + Sedoheptulose7-phosphate -> ADP + H+ + Sedoheptulose 1,7-bisphosphate  (cytosol)
   Genes: WP_087163468.1 or WP_087165482.1
Subsystem: sedoheptulose bisphosphate bypass

1. dTDP-4-amino-4,6-dideoxy-D-galactose:2-oxoglutarate aminotransferase, EC 2.6.1.-, 2.6.1.33, 2.6.1.59
   dTDP-4-amino-4,6-dideoxy-D-galactose + 2-Oxoglutarate <-> L-Glutamate + dTDP-4-oxo-6-deoxy-D-glucose  (cytosol)
   Genes: WP_087163812.1
2. UDP-N-acetyl-D-glucosamine:undecaprenyl-phosphate N-acetyl-D-glucosamine phosphotransferase, EC 2.7.8.33
   UDP-N-acetylglucosamine + Undecaprenylphosphate -> UMP + Undecaprenyl diphospho N-acetyl-glucosamine  (cytosol)
Subsystem: enterobacterial common antigen biosynthesis

1. thiamin phosphate synthase, EC 2.5.1.3
   (2R,5Z)-4-methyl-5-[2-(phosphonatooxy)ethylidene]-2,5-dihydro-1,3-thiazole-2-carboxylate + 2 H+ + 4-Amino-2-methyl-5-diphosphomethylpyrimidine -> CO2 + PPi + Thiamine phosphate  (cytosol)
   Genes: WP_087165070.1
Subsystem: thiamine diphosphate biosynthesis I (E. coli)

1. acetyl-CoA:corrinoid protein O-acetyltransferase, EC 2.3.1.169
   Corrinoid-Fe-S-proteins + Acetyl-CoA <-> CH3-Co(III)FeSP + CoA + CO  (cytosol)
   Genes: WP_087165914.1 or WP_087165910.1
2. rxn40505_c0, EC 1.2.7.4
   2 Oxidized-ferredoxins + H2O + CO <-> 2 Reduced-ferredoxins + CO2 + 3 H+  (cytosol)
   Genes: WP_087165916.1
Subsystem: reductive acetyl coenzyme A pathway I (homoacetogenic bacteria)

1. pyruvate:NAD+ 2-oxidoreductase (CoA-acetylating), EC 1.2.1.-, 1.2.1.M10, 1.2.4.1
   NAD + CoA + Pyruvate -> NADH + CO2 + Acetyl-CoA  (cytosol)
   Genes: WP_087166240.1 or WP_275532743.1 or WP_204248039.1
Subsystem: pyruvate fermentation to acetate and lactate I

1. rxn43581_c0, EC 1.17.7.3
   Oxidized-flavodoxins + H2O + 1-Hydroxy-2-methyl-2-butenyl 4-diphosphate <-> Reduced-flavodoxins + 2 H+ + 2-C-methyl-D-erythritol2-4-cyclodiphosphate  (cytosol)
   Genes: WP_087164429.1
Subsystem: methylerythritol phosphate pathway I

1. UDP-2-acetamido-2,6-dideoxy-beta-L-talose 2-epimerase, EC 5.1.3.28
   UDP-2-acetamido-2,6-dideoxy-beta-L-talose <-> UDP-2-acetamido-2,6-dideoxy-L-galactose(2-)  (cytosol)
   Genes: WP_087166454.1
Subsystem: UDP-N-acetyl-beta-L-fucosamine biosynthesis

1. RXN0-5298, EC 5.1.3.-, 5.1.3.29
   6-deoxy-alpha-L-galactopyranose <-> 6-deoxy-beta-L-galactopyranose  (cytosol)
   Genes: WP_087164262.1
Subsystem: superpathway of fucose and rhamnose degradation

1. maltodextrin phosphorylase, EC 2.4.1.1
   Phosphate + Maltotetraose -> Glucose-1-phosphate + Amylotriose  (cytosol)
   Genes: WP_087166338.1 or WP_087164208.1
Subsystem: glycogen degradation I

1. 6-Amino-2-oxohexanoate cyclation
   2-Oxo-6-aminocaproate -> delta1-Piperideine-2-carboxylate + H2O + H+  (cytosol)
Subsystem: Lysine degradation

1. rxn02989
   2-Amino-3-carboxymuconate semialdehyde -> Quinolinate + H2O  (cytosol)
Subsystem: Tryptophan metabolism

1. RXN-8243
   H2O2 + 2-Oxo-6-aminocaproate -> 5-Aminopentanoate + H2O + CO2  (cytosol)
Subsystem: L-lysine degradation VII

1. UDPglucose:D-glucose-6-phosphate 1-alpha-D-glucosyltransferase, EC 2.4.1.15
   UDP + Trehalose 6-phosphate -> UDP-glucose + D-glucose-6-phosphate  (cytosol)
Subsystem: trehalose biosynthesis I

1. pyridoxal 5'-phosphate synthase (glutamine hydrolyzing), EC 4.3.3.6
   L-Glutamine + ribose-5-phosphate + Glyceraldehyde3-phosphate -> 3 H2O + Phosphate + Pyridoxal phosphate + L-Glutamate + H+  (cytosol)
Subsystem: pyridoxal 5'-phosphate biosynthesis II

1. L-tyrosine:pyruvate aminotransferase, EC 2.6.1.58
   Pyruvate + L-Tyrosine -> L-Alanine + p-hydroxyphenylpyruvate  (cytosol)
Subsystem: Tyrosine metabolism

1. phosphate:oxaloacetate carboxy-lyase (phosphorylating), EC 4.1.1.31
   Phosphate + Oxaloacetate -> Phosphoenolpyruvate + H2CO3  (cytosol)
Subsystem: mixed acid fermentation

1. rxn41492_c0
   Dehydroalanine -> 2-iminiopropanoate  (cytosol)
2. rxn44493_c0
   H2O + 2-iminiopropanoate -> NH3 + Pyruvate  (cytosol)
Subsystem: L-methionine biosynthesis I

1. SULFITE-REDUCTASE-FERREDOXIN-RXN, EC 1.8.7.1
   3 H2O + H2S + 6 Oxidized-ferredoxins -> 6 H+ + Sulfite + 6 Reduced-ferredoxins  (cytosol)
Subsystem: assimilatory sulfate reduction II

1. rxn47875_c0
   L-Cysteine -> H+ + H2S + Dehydroalanine  (cytosol)
Subsystem: L-cysteine degradation II

1. coupling factors (F0, F1 and CF1), EC 3.6.3.14, 7.1.2.2
   ADP [cytosol] + Phosphate [cytosol] + 4 H+ [extracellular space] -> H2O [cytosol] + ATP [cytosol] + 3 H+ [cytosol]
Subsystem: ATP biosynthesis